One subsystem of AGORA2 Blautia nov ERR1203955, a genome-scale metabolic model of Blautia nov ERR1203955, version 2.01: 5 reactions and 11 genes.

1. glutamate racemase, EC 5.1.1.3
   D-Glutamate <-> L-glutamate  (cytosol)
   Genes: ERR1203955.contigs.RAST.CDS.802

2. Glutamine Synthetase, EC 6.3.1.2
   ATP + L-glutamate + Ammonium -> ADP + L-glutamine + H+ + phosphate  (cytosol)
   Genes: (ERR1203955.contigs.RAST.CDS.3288 or ERR1203955.contigs.RAST.CDS.1628) or ERR1203955.contigs.RAST.CDS.3283

3. glutaminase, EC 1.4.1.13, 1.4.7.1, 3.5.1.2, 3.5.1.38, 4.3.3.6, 6.3.4.2, 6.3.5.2, 6.3.5.4, 6.3.5.5
   L-glutamine + H2O -> L-glutamate + Ammonium  (cytosol)
   Genes: ERR1203955.contigs.RAST.CDS.835

4. glutamate dehydrogenase (NADP), EC 1.4.1.4
   L-glutamate + H2O + NADP+ <-> 2-Oxoglutarate + H+ + NADPH + Ammonium  (cytosol)
   Genes: ERR1203955.contigs.RAST.CDS.2593

5. L-Glutamate:NADP+ oxidoreductase (transaminating), EC 1.4.1.13
   2 L-glutamate + NADP+ <-> 2-Oxoglutarate + L-glutamine + H+ + NADPH  (cytosol)
   Genes: (ERR1203955.contigs.RAST.CDS.3040 or ERR1203955.contigs.RAST.CDS.3285 or ERR1203955.contigs.RAST.CDS.2148) and (ERR1203955.contigs.RAST.CDS.3284 or ERR1203955.contigs.RAST.CDS.3235)

Genes: ERR1203955.contigs.RAST.CDS.3288, ERR1203955.contigs.RAST.CDS.1628, ERR1203955.contigs.RAST.CDS.3283, ERR1203955.contigs.RAST.CDS.2593, ERR1203955.contigs.RAST.CDS.835, ERR1203955.contigs.RAST.CDS.3040, ERR1203955.contigs.RAST.CDS.3285, ERR1203955.contigs.RAST.CDS.2148, ERR1203955.contigs.RAST.CDS.3284, ERR1203955.contigs.RAST.CDS.3235, ERR1203955.contigs.RAST.CDS.802

Subsystem: Glutamate metabolism